AGORA2 Lactococcus garvieae UNIUD074: Reactions with no subsystem
Organism: Lactococcus garvieae UNIUD074
1 reaction.

- 0.0030965 10-Formyltetrahydrofolate + 0.0030965 2-Demethylmenaquinone 8 + 0.0030965 5-Methyltetrahydrofolate + 0.0030965 acyl carrier protein + 0.025011 Peptidoglycan polymer (n subunits) + 0.0030965 Adenosylcobalamin + 0.42793 L-alanine + 0.0030965 S-Adenosyl-L-methionine + 0.2467 L-arginine + 0.20083 L-asparagine + 0.20083 L-aspartate + 40.1102 ATP + 0.0030965 calcium(2+) + 0.0030965 Chloride + 0.010648 cardiolipin (tetraoctadecanoyl, n-C18:0) + 0.010648 cardiolipin (14-methyl-hexadecanoyl, anteiso-C17) + 0.010648 cardiolipin (15-methyl-hexadecanoyl, iso-C17) + 0.0030965 CoA + 0.0030965 Co2+ + 0.084104 CTP + 0.0030965 Cu2+ + 0.076147 L-cysteine + 0.019644 dATP + 0.012401 dCTP + 0.012401 dGTP + DNA replication + 0.019644 dTTP + 0.0030965 FAD + 0.0030965 Fe2+ + 0.0030965 Fe3+ + 0.21909 L-glutamine + 0.21909 L-glutamate + 0.50987 Glycine + 0.001806 glycerol teichoic acid (n=45), linked, unsubstituted + 0.001806 glycerol teichoic acid (n=45), linked, D-ala substituted + 0.001806 glycerol teichoic acid (n=45), linked, glucose substituted + 0.0030965 Reduced glutathione + 0.13541 GTP + 35.5403 H2O + 0.079264 L-histidine + 0.2418 L-isoleucine + 0.0030965 potassium + 0.37539 L-leucine + 0.28544 L-lysine + 0.1278 L-methionine + 0.0030965 magnesium + 0.0030965 Mn2+ + 0.0030965 Menaquinone 8 + 0.0030965 NAD+ + 0.0030965 NADP+ + 0.010648 phosphatidylethanolamine (dioctadecanoyl, n-C18:0) + 0.010648 Phosphatidylethanolamine (14-methyl-hexadecanoyl, anteiso-C17) + 0.010648 Phosphatidylethanolamine (15-methyl-hexadecanoyl, iso-C17) + 0.010648 Phosphatidylglycerol (dioctadecanoyl, n-C18:0) + 0.010648 Phosphatidylglycerol (14-methyl-hexadecanoyl, anteiso-C17) + 0.010648 Phosphatidylglycerol (15-methyl-hexadecanoyl, iso-C17) + 0.15452 L-phenylalanine + 0.0030965 Protoheme + 0.18435 L-proline + Protein biosynthesis + 0.0030965 Putrescine + 0.0030965 Pyridoxal 5-phosphate + 0.0030965 Ubiquinone-8 + 0.0030965 Riboflavin + RNA transcription + 0.17946 L-serine + 0.0030965 Siroheme + 0.0030965 sulfate + 0.0030965 Spermidine + 0.001885 minor teichoic acid (acetylgalactosamine glucose phosphate, n=30) + 0.0030965 5,6,7,8-Tetrahydrofolate + 0.0030965 Thiamine diphosphate + 0.21107 L-threonine + 0.047202 L-tryptophan + 0.12068 L-tyrosine + 0.025011 Undecaprenyl diphosphate + 0.090832 UTP + 0.35223 L-valine + 0.0030965 Zinc → 0.025011 Peptidoglycan polymer (n-1 subunits) + 40 ADP + 0.0030965 apoprotein + Produced biomass + 0.0030965 Cobinamide + 0.0030965 5,6-Dimethylbenzimidazole + 40 H+ + 39.9969 phosphate + 0.48461 Diphosphate in the cytoplasm. bio1, no gene assigned.